output_pathwaytools_IAI1 (PaulineGHG/aucomana): NAD salvage pathway I (PNC VI cycle)
Organism: an organism or community that the file does not name
6 reactions and 5 genes.

reaction | equation | compartment | EC | gene rule | PMID
NADPYROPHOSPHAT-RXN: NADH pyrophosphatase | NAD+ + H2O → AMP + β-nicotinamide D-ribonucleotide + 2 H+ | cytosol | - | ECIAI1_4211 | -
NICOTINAMID-RXN: nicotinamidase/pyrazinamidase | nicotinamide + H2O → ammonium + nicotinate | cytosol | - | ECIAI1_1831 | -
NICOTINATEPRIBOSYLTRANS-RXN: nicotinate phosphoribosyltransferase | H2O + nicotinate + ATP + 5-phospho-α-D-ribose 1-diphosphate → β-nicotinate D-ribonucleotide + diphosphate + ADP + phosphate | cytosol | - | ECIAI1_0972 | -
NICONUCADENYLYLTRAN-RXN: nicotinic acid mononucleotide adenylyltransferase, NAD(P)-dependent | β-nicotinate D-ribonucleotide + ATP + H+ → nicotinate adenine dinucleotide + diphosphate | cytosol | - | ECIAI1_0623 | -
NAD-SYNTH-GLN-RXN: NAD synthetase, NH3/glutamine-dependent | ATP + L-glutamine + nicotinate adenine dinucleotide + H2O → H+ + L-glutamate + AMP + diphosphate + NAD+ | cytosol | - | ECIAI1_1801 | -
NAD-SYNTH-NH3-RXN: NAD synthetase, NH3/glutamine-dependent | nicotinate adenine dinucleotide + ammonium + ATP → H+ + AMP + diphosphate + NAD+ | cytosol | - | ECIAI1_1801 | -